Nicotinate and nicotinamide metabolism in an organism or community that the file does not name
Subsystem of iBsu1103 (SophiaSantos/DesignOptimizationMicrobialCommunities), a genome-scale metabolic model of an organism or community that the file does not name. It holds 13 reactions.
The model file names no subsystems; reactions are grouped by the subsystem or pathway that their identifiers have in BiGG, VMH, KEGG or MetaCyc, so a group may be only a fragment of its pathway.

1. ATP:nicotinamide-nucleotide adenylyltransferase (rxn00105), EC 2.7.7.1, 2.7.7.18
   ATP_C10H13N5O13P3 + Nicotinamide D-ribonucleotide ⇌ Pyrophosphate_H2O7P2 + NAD+_C21H26N7O14P2  (cytosol)

2. ATP:NAD+ 2'-phosphotransferase (rxn00077), EC 2.7.1.23
   NAD+_C21H26N7O14P2 + ATP_C10H13N5O13P3 ⇌ NADP+_C21H26N7O17P3 + ADP_C10H13N5O10P2  (cytosol)

3. Nicotinate D-ribonucleotide:pyrophosphate phosphoribosyltransferase (rxn01265), EC 2.4.2.11
   Pyrophosphate_H2O7P2 + Nicotinate D-ribonucleotide ⇌ H+ + Nicotinate_C6H4NO2 + 5-Phospho-alpha-D-ribose 1-diphosphate  (cytosol)

4. Nicotinate D-ribonucleoside:orthophosphate ribosyltransferase (rxn01647), EC 2.4.2.1
   Nicotinate D-ribonucleoside + Orthophosphate_HO4P ⇌ Nicotinate_C6H4NO2 + alpha-D-Ribose 1-phosphate  (cytosol)

5. N-Ribosylnicotinamide:orthophosphate ribosyltransferase (rxn01646), EC 2.4.2.1
   N-Ribosylnicotinamide + Orthophosphate_HO4P ⇌ Nicotinamide + alpha-D-Ribose 1-phosphate  (cytosol)

6. Nicotinamide amidohydrolase (rxn00938), EC 3.5.1.19, 3.5.1.4
   H2O_H2O + Nicotinamide → Nicotinate_C6H4NO2 + NH3_H4N  (cytosol)

7. Deamino-NAD+:ammonia ligase (AMP-forming) (rxn00138), EC 6.3.1.5, 6.3.5.1
   ATP_C10H13N5O13P3 + NH3_H4N + Deamino-NAD+_C21H24N6O15P2 → AMP_C10H13N5O7P + Pyrophosphate_H2O7P2 + NAD+_C21H26N7O14P2  (cytosol)

8. ATP:nicotinamide-nucleotide adenylyltransferase (rxn02155), EC 2.7.7.1, 2.7.7.18
   Nicotinate D-ribonucleotide + ATP_C10H13N5O13P3 ⇌ Pyrophosphate_H2O7P2 + Deamino-NAD+_C21H24N6O15P2  (cytosol)

9. Nicotinate-nucleotide:pyrophosphate phosphoribosyltransferase (rxn02402), EC 2.4.2.19
   2 H+ + 5-Phospho-alpha-D-ribose 1-diphosphate + Pyridine-2,3-dicarboxylate_C7H3NO4 → Pyrophosphate_H2O7P2 + Nicotinate D-ribonucleotide + CO2_CO2  (cytosol)

10. Nicotinate D-ribonucleotide phosphohydrolase (rxn02400), EC 3.1.3.5
   H2O_H2O + Nicotinate D-ribonucleotide → Nicotinate D-ribonucleoside + H+ + Orthophosphate_HO4P  (cytosol)

11. L-aspartate oxidase (rxn00338), EC 1.4.3.16
   L-Aspartate_C4H6NO4 + Oxygen → H+ + H2O2_H2O2 + Iminoaspartate_C4H3NO4  (cytosol)

12. quinolinate synthase (rxn02988), EC 2.5.1.72
   Glycerone phosphate + Iminoaspartate_C4H3NO4 → 2 H2O_H2O + H+ + Orthophosphate_HO4P + Pyridine-2,3-dicarboxylate_C7H3NO4  (cytosol)

13. Nicotinamide ribonucleotide phosphohydrolase (rxn01670), EC 3.1.3.5
   H2O_H2O + Nicotinamide D-ribonucleotide → N-Ribosylnicotinamide + H+ + Orthophosphate_HO4P  (cytosol)